Benzoate degradation in an organism or community that the file does not name
Subsystem of Pseudomonas_E_iridis_S13_bc10_testmultiplegenomes (TheMEMOLab/SalmonMicrobialGenomeAtlas_SMGA), a genome-scale metabolic model of an organism or community that the file does not name. It holds 7 reactions and 14 genes.

- 4-hydroxybenzoate + proton + Nicotinamide adenine dinucleotide phosphate - reduced + O2 -> Protocatechuate + Water + Nicotinamide adenine dinucleotide phosphate in the cytosol. 4-hydroxybenzoate,NADH:oxygen oxidoreductase (3-hydroxylating) (EC 1.14.13.2, 1.14.13.33), encoded by Pseudomonas_E_iridis_S13_bc10__testmultiplegenomes.RAST.CDS.5815.
- Protocatechuate + O2 -> 3-Carboxy-cis,cis-muconate + 2 proton in the cytosol. protocatechuate 3,4-dioxygenase, encoded by Pseudomonas_E_iridis_S13_bc10__testmultiplegenomes.RAST.CDS.3161 or Pseudomonas_E_iridis_S13_bc10__testmultiplegenomes.RAST.CDS.3162.
- 2-Carboxy-2,5-dihydro-5-oxofuran-2-acetate <-> 3-Carboxy-cis,cis-muconate + proton in the cytosol. 2-Carboxy-2,5-dihydro-5-oxofuran-2-acetate lyase (decyclizing), encoded by Pseudomonas_E_iridis_S13_bc10__testmultiplegenomes.RAST.CDS.3159.
- 2-Carboxy-2,5-dihydro-5-oxofuran-2-acetate + proton -> 5-Oxo-4,5-dihydrofuran-2-acetate + Carbon dioxide in the cytosol. 4-carboxymuconolactone decarboxylase (EC 4.1.1.44), encoded by Pseudomonas_E_iridis_S13_bc10__testmultiplegenomes.RAST.CDS.1135 or Pseudomonas_E_iridis_S13_bc10__testmultiplegenomes.RAST.CDS.3157 or Pseudomonas_E_iridis_S13_bc10__testmultiplegenomes.RAST.CDS.3624.
- 5-Oxo-4,5-dihydrofuran-2-acetate + Water -> 3-Oxoadipate + proton in the cytosol. 3-oxoadipate enol-lactone hydrolase (EC 3.1.1.24), encoded by Pseudomonas_E_iridis_S13_bc10__testmultiplegenomes.RAST.CDS.565 or Pseudomonas_E_iridis_S13_bc10__testmultiplegenomes.RAST.CDS.3158.
- 3-Oxoadipate + Succinyl-CoA -> 3-Oxoadipyl-CoA + Succinate in the cytosol. 3-oxoadipate CoA-transferase (EC 2.8.3.6), encoded by Pseudomonas_E_iridis_S13_bc10__testmultiplegenomes.RAST.CDS.2181 or Pseudomonas_E_iridis_S13_bc10__testmultiplegenomes.RAST.CDS.2180 or Pseudomonas_E_iridis_S13_bc10__testmultiplegenomes.RAST.CDS.3165 or Pseudomonas_E_iridis_S13_bc10__testmultiplegenomes.RAST.CDS.3164.
- Coenzyme A + 3-Oxoadipyl-CoA -> Acetyl-CoA + Succinyl-CoA in the cytosol. 3-oxoadipyl-CoA thiolase (EC 2.3.1.16, 2.3.1.174), encoded by Pseudomonas_E_iridis_S13_bc10__testmultiplegenomes.RAST.CDS.3163.

Genes: Pseudomonas_E_iridis_S13_bc10__testmultiplegenomes.RAST.CDS.3161, Pseudomonas_E_iridis_S13_bc10__testmultiplegenomes.RAST.CDS.3162, Pseudomonas_E_iridis_S13_bc10__testmultiplegenomes.RAST.CDS.2181, Pseudomonas_E_iridis_S13_bc10__testmultiplegenomes.RAST.CDS.2180, Pseudomonas_E_iridis_S13_bc10__testmultiplegenomes.RAST.CDS.3165, Pseudomonas_E_iridis_S13_bc10__testmultiplegenomes.RAST.CDS.3164, Pseudomonas_E_iridis_S13_bc10__testmultiplegenomes.RAST.CDS.3163, Pseudomonas_E_iridis_S13_bc10__testmultiplegenomes.RAST.CDS.5815, Pseudomonas_E_iridis_S13_bc10__testmultiplegenomes.RAST.CDS.1135, Pseudomonas_E_iridis_S13_bc10__testmultiplegenomes.RAST.CDS.3157, Pseudomonas_E_iridis_S13_bc10__testmultiplegenomes.RAST.CDS.3624, Pseudomonas_E_iridis_S13_bc10__testmultiplegenomes.RAST.CDS.565, Pseudomonas_E_iridis_S13_bc10__testmultiplegenomes.RAST.CDS.3158, Pseudomonas_E_iridis_S13_bc10__testmultiplegenomes.RAST.CDS.3159